One subsystem of SRR9206407.asm1 (Gibbons-Lab/2021_microbiome_course_data), a genome-scale metabolic model of an organism or community that the file does not name: 99 reactions and 11 genes.
The model file names no subsystems; reactions are grouped by the subsystem or pathway that their identifiers have in BiGG, VMH, KEGG or MetaCyc, so a group may be only a fragment of its pathway.

reaction | equation | compartment | EC | gene rule | PMID
2-acyl-glycerophospho-ethanolamine acyltransferase (n-C14:0) | 2-Acyl-sn-glycero-3-phosphoethanolamine (n-C14:0) + ATP + Tetradecanoate (n-C14:0) => AMP + Phosphatidylethanolamine (ditetradecanoyl, n-C14:0) + Diphosphate | cytosol | - | k141_54_71 | -
2-acyl-glycerophospho-ethanolamine acyltransferase (n-C16:0) | 2-Acyl-sn-glycero-3-phosphoethanolamine (n-C16:0) + ATP + Hexadecanoate (n-C16:0) => AMP + Phosphatidylethanolamine (dihexadecanoyl, n-C16:0) + Diphosphate | cytosol | 2.3.1.40 | k141_54_71 | -
2-acyl-glycerophospho-ethanolamine acyltransferase (n-C18:0) | 2-Acyl-sn-glycero-3-phosphoethanolamine (n-C18:0) + ATP + Octadecanoate (n-C18:0) => AMP + Phosphatidylethanolamine (dioctadecanoyl, n-C18:0) + Diphosphate | cytosol | 2.3.1.40 | k141_54_71 | -
2-acyl-glycerophospho-ethanolamine acyltransferase (n-C18:1) | 2-Acyl-sn-glycero-3-phosphoethanolamine (n-C18:1) + ATP + Octadecenoate (n-C18:1) => AMP + Phosphatidylethanolamine (dioctadec-11-enoyl, n-C18:1) + Diphosphate | cytosol | - | k141_54_71 | -
2-acyl-glycerophospho-glycerol acyltransferase (n-C14:0) | 2-Acyl-sn-glycero-3-phosphoglycerol (n-C14:0) + ATP + Tetradecanoate (n-C14:0) => AMP + Phosphatidylglycerol (ditetradecanoyl, n-C14:0) + Diphosphate | cytosol | - | k141_54_71 | -
2-acyl-glycerophospho-glycerol acyltransferase (n-C18:0) | 2-Acyl-sn-glycero-3-phosphoglycerol (n-C18:0) + ATP + Octadecanoate (n-C18:0) => AMP + Phosphatidylglycerol (dioctadecanoyl, n-C18:0) + Diphosphate | cytosol | - | k141_54_71 | -
2-acyl-glycerophospho-glycerol acyltransferase (n-C18:1) | 2-Acyl-sn-glycero-3-phosphoglycerol (n-C18:1) + ATP + Octadecenoate (n-C18:1) => AMP + Phosphatidylglycerol (dioctadec-11-enoyl, n-C18:1) + Diphosphate | cytosol | - | k141_54_71 | -
Acyl-(acyl carrier protein):phosphate acyltransferase (C12:0) | Dodecanoyl-ACP (n-C12:0ACP) + H+ + Phosphate => Acyl carrier protein + Dodecanoly-phosphate (n-C12:0) | cytosol | - | k141_22_131 | -
Acylphosphatase (C12:0) | Dodecanoly-phosphate (n-C12:0) + H2O => Dodecanoate (n-C12:0) + 2 H+ + Phosphate | cytosol | - | - | -
2-acyl-glycerophospho-ethanolamine acyltransferase (n-C12:0) | 2-Acyl-sn-glycero-3-phosphoethanolamine (n-C12:0) + ATP + Dodecanoate (n-C12:0) => AMP + Phosphatidylethanolamine (didodecanoyl, n-C12:0) + Diphosphate | cytosol | - | k141_54_71 | -
2-acyl-glycerophospho-glycerol acyltransferase (n-C12:0) | 2-Acyl-sn-glycero-3-phosphoglycerol (n-C12:0) + ATP + Dodecanoate (n-C12:0) => AMP + Phosphatidylglycerol (didodecanoyl, n-C12:0) + Diphosphate | cytosol | - | k141_54_71 | -
Acyl-(acyl carrier protein):phosphate acyltransferase (C14:1) | H+ + Phosphate + Cis-tetradec-7-enoyl-[acyl-carrier protein] (n-C14:1) => Acyl carrier protein + Tetradecanoyl-phosphate (n-C14:1) | cytosol | - | k141_22_131 | -
Acylphosphatase (C14:1) | H2O + Tetradecanoyl-phosphate (n-C14:1) => 2 H+ + Phosphate + Tetradecenoate (n-C14:1) | cytosol | - | - | -
2-acyl-glycerophospho-ethanolamine acyltransferase (n-C14:1) | 2-Acyl-sn-glycero-3-phosphoethanolamine (n-C14:1) + ATP + Tetradecenoate (n-C14:1) => AMP + Phosphatidylethanolamine (ditetradec-7-enoyl, n-C14:1) + Diphosphate | cytosol | - | k141_54_71 | -
2-acyl-glycerophospho-glycerol acyltransferase (n-C14:1) | 2-Acyl-sn-glycero-3-phosphoglycerol (n-C14:1) + ATP + Tetradecenoate (n-C14:1) => AMP + Phosphatidylglycerol (ditetradec-7-enoyl, n-C14:1) + Diphosphate | cytosol | - | k141_54_71 | -
Acyl-(acyl carrier protein):phosphate acyltransferase (C16:1) | H+ + Cis-hexadec-9-enoyl-[acyl-carrier protein] (n-C16:1) + Phosphate => Acyl carrier protein + Hexadecanoyl-phosphate (n-C16:1) | cytosol | - | k141_22_131 | -
Acylphosphatase (C16:1) | H2O + Hexadecanoyl-phosphate (n-C16:1) => 2 H+ + Hexadecenoate (n-C16:1) + Phosphate | cytosol | - | - | -
2-acyl-glycerophospho-ethanolamine acyltransferase (n-C16:1) | 2-Acyl-sn-glycero-3-phosphoethanolamine (n-C16:1) + ATP + Hexadecenoate (n-C16:1) => AMP + Phosphatidylethanolamine (dihexadec-9enoyl, n-C16:1) + Diphosphate | cytosol | - | k141_54_71 | -
2-acyl-glycerophospho-glycerol acyltransferase (n-C16:1) | 2-Acyl-sn-glycero-3-phosphoglycerol (n-C16:1) + ATP + Hexadecenoate (n-C16:1) => AMP + Phosphatidylglycerol (dihexadec-9-enoyl, n-C16:1) + Diphosphate | cytosol | - | k141_54_71 | -
Diacylglycerol kinase (n-C12:0) | 1,2-Diacyl-sn-glycerol (didodecanoyl, n-C12:0) + ATP => ADP + H+ + 1,2-didodecanoyl-sn-glycerol 3-phosphate | cytosol | - | k141_67_20 | -
CDP-diacylglycerol synthetase (n-C12:0) | CTP + H+ + 1,2-didodecanoyl-sn-glycerol 3-phosphate => CDP-1,2-didodecanoylglycerol + Diphosphate | cytosol | 2.7.7.41 | k141_10_97 | -
Phosphatidylglycerol synthase (n-C12:0) | CDP-1,2-didodecanoylglycerol + Glycerol 3-phosphate => CMP + H+ + Phosphatidylglycerophosphate (didodecanoyl, n-C12:0) | cytosol | 2.7.8.5 | - | -
Phosphatidylserine syntase (n-C12:0) | CDP-1,2-didodecanoylglycerol + L-Serine => CMP + H+ + Phosphatidylserine (didodecanoyl, n-C12:0) | cytosol | 2.7.8.8 | k141_34_44 | -
Phosphatidylserine decarboxylase (n-C12:0) | H+ + Phosphatidylserine (didodecanoyl, n-C12:0) => CO2 + Phosphatidylethanolamine (didodecanoyl, n-C12:0) | cytosol | 4.1.1.65 | k141_34_45 | -
Diacylglycerol kinase (n-C14:0) | 1,2-Diacyl-sn-glycerol (ditetradecanoyl, n-C14:0) + ATP => ADP + H+ + 1,2-ditetradecanoyl-sn-glycerol 3-phosphate | cytosol | - | k141_67_20 | -
CDP-diacylglycerol synthetase (n-C14:0) | CTP + H+ + 1,2-ditetradecanoyl-sn-glycerol 3-phosphate => CDP-1,2-ditetradecanoylglycerol + Diphosphate | cytosol | 2.7.7.41 | k141_10_97 | -
Phosphatidylglycerol synthase (n-C14:0) | CDP-1,2-ditetradecanoylglycerol + Glycerol 3-phosphate => CMP + H+ + Phosphatidylglycerophosphate (ditetradecanoyl, n-C14:0) | cytosol | - | - | -
Diacylglycerol kinase (n-C14:1) | 1,2-Diacyl-sn-glycerol (ditetradec-7-enoyl, n-C14:1) + ATP => ADP + H+ + 1,2-ditetradec-7-enoyl-sn-glycerol 3-phosphate | cytosol | - | - | -
CDP-diacylglycerol synthetase (n-C14:1) | CTP + H+ + 1,2-ditetradec-7-enoyl-sn-glycerol 3-phosphate => CDP-1,2-ditetradec-7-enoylglycerol + Diphosphate | cytosol | 2.7.7.41 | k141_10_97 | -
Phosphatidylglycerol synthase (n-C14:1) | CDP-1,2-ditetradec-7-enoylglycerol + Glycerol 3-phosphate => CMP + H+ + Phosphatidylglycerophosphate (ditetradec-7-enoyl, n-C14:1) | cytosol | - | - | -
Diacylglycerol kinase (n-C16:0) | 1,2-Diacyl-sn-glycerol (dihexadecanoyl, n-C16:0) + ATP => ADP + H+ + 1,2-dihexadecanoyl-sn-glycerol 3-phosphate | cytosol | 2.7.1.107 | k141_67_20 | -
CDP-diacylglycerol synthetase (n-C16:0) | CTP + H+ + 1,2-dihexadecanoyl-sn-glycerol 3-phosphate => CDP-1,2-dihexadecanoylglycerol + Diphosphate | cytosol | 2.7.7.41 | k141_10_97 | -
Phosphatidylglycerol synthase (n-C16:0) | CDP-1,2-dihexadecanoylglycerol + Glycerol 3-phosphate => CMP + H+ + Phosphatidylglycerophosphate (dihexadecanoyl, n-C16:0) | cytosol | 2.7.8.5 | - | -
Phosphatidylglycerol phosphate phosphatase (n-C16:0) | H2O + Phosphatidylglycerophosphate (dihexadecanoyl, n-C16:0) => Phosphatidylglycerol (dihexadecanoyl, n-C16:0) + Phosphate | cytosol | 3.1.3.27 | k141_49_69 | -
Cardiolipin synthase (n-C16:0) | 2 Phosphatidylglycerol (dihexadecanoyl, n-C16:0) <=> Cardiolipin (tetrahexadecanoyl, n-C16:0) + Glycerol | cytosol | - | k141_10_121 | -
Diacylglycerol kinase (n-C16:1) | 1,2-Diacyl-sn-glycerol (dihexadec-9-enoyl, n-C16:1) + ATP => ADP + H+ + 1,2-dihexadec-9-enoyl-sn-glycerol 3-phosphate | cytosol | - | k141_67_20 | -
CDP-diacylglycerol synthetase (n-C16:1) | CTP + H+ + 1,2-dihexadec-9-enoyl-sn-glycerol 3-phosphate => CDP-1,2-dihexadec-9-enoylglycerol + Diphosphate | cytosol | 2.7.7.41 | k141_10_97 | -
Phosphatidylglycerol synthase (n-C16:1) | CDP-1,2-dihexadec-9-enoylglycerol + Glycerol 3-phosphate => CMP + H+ + Phosphatidylglycerophosphate (dihexadec-9-enoyl, n-C16:1) | cytosol | 2.7.8.5 | - | -
Phosphatidylserine syntase (n-C16:1) | CDP-1,2-dihexadec-9-enoylglycerol + L-Serine => CMP + H+ + Phosphatidylserine (dihexadec-9-enoyl, n-C16:1) | cytosol | 2.7.8.8 | k141_34_44 | -
Phosphatidylserine decarboxylase (n-C16:1) | H+ + Phosphatidylserine (dihexadec-9-enoyl, n-C16:1) => CO2 + Phosphatidylethanolamine (dihexadec-9enoyl, n-C16:1) | cytosol | 4.1.1.65 | k141_34_45 | -
Diacylglycerol kinase (n-C18:0) | 1,2-Diacyl-sn-glycerol (dioctadecanoyl, n-C18:0) + ATP => ADP + H+ + 1,2-dioctadecanoyl-sn-glycerol 3-phosphate | cytosol | - | k141_67_20 | -
CDP-diacylglycerol synthetase (n-C18:0) | CTP + H+ + 1,2-dioctadecanoyl-sn-glycerol 3-phosphate => CDP-1,2-dioctadecanoylglycerol + Diphosphate | cytosol | 2.7.7.41 | k141_10_97 | -
Phosphatidylglycerol synthase (n-C18:0) | CDP-1,2-dioctadecanoylglycerol + Glycerol 3-phosphate => CMP + H+ + Phosphatidylglycerophosphate (dioctadecanoyl, n-C18:0) | cytosol | 2.7.8.5 | - | -
Diacylglycerol kinase (n-C18:1) | 1,2-Diacyl-sn-glycerol (dioctadec-11-enoyl, n-C18:1) + ATP => ADP + H+ + 1,2-dioctadec-11-enoyl-sn-glycerol 3-phosphate | cytosol | - | k141_67_20 | -
CDP-diacylglycerol synthetase (n-C18:1) | CTP + H+ + 1,2-dioctadec-11-enoyl-sn-glycerol 3-phosphate => CDP-1,2-dioctadec-11-enoylglycerol + Diphosphate | cytosol | 2.7.7.41 | k141_10_97 | -
Phosphatidylglycerol synthase (n-C18:1) | CDP-1,2-dioctadec-11-enoylglycerol + Glycerol 3-phosphate => CMP + H+ + Phosphatidylglycerophosphate (dioctadec-11-enoyl, n-C18:1) | cytosol | 2.7.8.5 | - | -
Glycerol 3 phosphate dehydrogenase  NAD | Dihydroxyacetone phosphate + H+ + NADH <=> Glycerol 3-phosphate + NAD+ | cytosol | 1.1.1.8, 1.1.1.94 | k141_66_48 | -
Glycerol-3-phosphate acyltransferase (C12:0) | Dodecanoyl-ACP (n-C12:0ACP) + Glycerol 3-phosphate => 1-dodecanoyl-sn-glycerol 3-phosphate + Acyl carrier protein | cytosol | 2.3.1.15 | k141_22_131 | -
1-tetradecanoyl-sn-glycerol 3-phosphate O-acyltransferase (n-C12:0) | 1-dodecanoyl-sn-glycerol 3-phosphate + Dodecanoyl-ACP (n-C12:0ACP) => Acyl carrier protein + 1,2-didodecanoyl-sn-glycerol 3-phosphate | cytosol | 2.3.1.51 | k141_16_59 | -
Glycerol-3-phosphate acyltransferase (C14:1) | Glycerol 3-phosphate + Cis-tetradec-7-enoyl-[acyl-carrier protein] (n-C14:1) => 1-tetradec-7-enoyl-sn-glycerol 3-phosphate + Acyl carrier protein | cytosol | 2.3.1.15 | k141_22_131 | -
1-tetradec-7-enoyl-sn-glycerol 3-phosphate O-acyltransferase (n-C14:1) | 1-tetradec-7-enoyl-sn-glycerol 3-phosphate + Cis-tetradec-7-enoyl-[acyl-carrier protein] (n-C14:1) => Acyl carrier protein + 1,2-ditetradec-7-enoyl-sn-glycerol 3-phosphate | cytosol | 2.3.1.51 | k141_16_59 | -
Glycerol-3-phosphate acyltransferase (C16:1) | Glycerol 3-phosphate + Cis-hexadec-9-enoyl-[acyl-carrier protein] (n-C16:1) => 1-hexadec-9-enoyl-sn-glycerol 3-phosphate + Acyl carrier protein | cytosol | 2.3.1.15 | k141_22_131 | -
1-hexadec-7-enoyl-sn-glycerol 3-phosphate O-acyltransferase (n-C16:1) | 1-hexadec-9-enoyl-sn-glycerol 3-phosphate + Cis-hexadec-9-enoyl-[acyl-carrier protein] (n-C16:1) => Acyl carrier protein + 1,2-dihexadec-9-enoyl-sn-glycerol 3-phosphate | cytosol | 2.3.1.51 | k141_16_59 | -
Lysophospholipase L2 (2-acylglycerophosphotidate, n-C14:1) | 2-tetradec-7-enoyl-sn-glycerol 3-phosphate + H2O => Glycerol 3-phosphate + 2 H+ + Tetradecenoate (n-C14:1) | cytosol | 3.1.1.5 | - | -
Lysophospholipase L2 (2-acylglycerophosphoethanolamine, n-C16:1) | 2-Acyl-sn-glycero-3-phosphoethanolamine (n-C16:1) + H2O => Sn-Glycero-3-phosphoethanolamine + H+ + Hexadecenoate (n-C16:1) | cytosol | - | - | -
Glycerophosphodiester phosphodiesterase (Glycerophosphoethanolamine) | Sn-Glycero-3-phosphoethanolamine + H2O => Ethanolamine + Glycerol 3-phosphate + H+ | cytosol | 3.1.4.2, 3.1.4.46 | - | -
Phosphatidylglycerol phosphate phosphatase (periplasm, n-C14:0) | H2O + Phosphatidylglycerophosphate (didodecanoyl, n-C12:0) => Phosphatidylglycerol (didodecanoyl, n-C12:0) + Phosphate | periplasm | 3.1.3.27 | - | -
Cardiolipin synthase (periplasmic, n-C12:0) | 2 Phosphatidylglycerol (didodecanoyl, n-C12:0) <=> Cardiolipin (tetradodecanoyl, n-C12:0) + Glycerol | periplasm | - | k141_10_121 or k141_66_101 | -
Cardiolipin hydrolase (periplasm, n-C12:0) | Cardiolipin (tetradodecanoyl, n-C12:0) + H2O => H+ + 1,2-didodecanoyl-sn-glycerol 3-phosphate + Phosphatidylglycerol (didodecanoyl, n-C12:0) | periplasm | - | - | -
Phosphatidate phosphatase (periplasmic, n-C12:0) | H2O + 1,2-didodecanoyl-sn-glycerol 3-phosphate => 1,2-Diacyl-sn-glycerol (didodecanoyl, n-C12:0) + Phosphate | periplasm | - | - | -
Phospholipase A1 (phosphatidylglycerol, n-C12:0) (periplasm) | H2O + Phosphatidylglycerol (didodecanoyl, n-C12:0) => 2-Acyl-sn-glycero-3-phosphoglycerol (n-C12:0) + Dodecanoate (n-C12:0) + H+ | periplasm | - | - | -
Cardiolipin synthase (periplasmic, n-C14:0) | 2 Phosphatidylglycerol (ditetradecanoyl, n-C14:0) <=> Cardiolipin (tetratetradecanoyl, n-C14:0) + Glycerol | periplasm | - | k141_10_121 or k141_66_101 | -
Cardiolipin hydrolase (periplasm, n-C14:0) | Cardiolipin (tetratetradecanoyl, n-C14:0) + H2O => H+ + 1,2-ditetradecanoyl-sn-glycerol 3-phosphate + Phosphatidylglycerol (ditetradecanoyl, n-C14:0) | periplasm | - | - | -
Phosphatidate phosphatase (periplasmic, n-C14:0) | H2O + 1,2-ditetradecanoyl-sn-glycerol 3-phosphate => 1,2-Diacyl-sn-glycerol (ditetradecanoyl, n-C14:0) + Phosphate | periplasm | - | - | -
Phospholipase A1 (phosphatidylglycerol, n-C14:0) (periplasm) | H2O + Phosphatidylglycerol (ditetradecanoyl, n-C14:0) => 2-Acyl-sn-glycero-3-phosphoglycerol (n-C14:0) + H+ + Tetradecanoate (n-C14:0) | periplasm | - | - | -
Cardiolipin synthase (periplasmic, n-C14:1) | 2 Phosphatidylglycerol (ditetradec-7-enoyl, n-C14:1) <=> Cardiolipin (tetratetradec-7-enoyl, n-C14:1) + Glycerol | periplasm | - | k141_10_121 or k141_66_101 | -
Cardiolipin hydrolase (periplasm, n-C14:1) | Cardiolipin (tetratetradec-7-enoyl, n-C14:1) + H2O => H+ + 1,2-ditetradec-7-enoyl-sn-glycerol 3-phosphate + Phosphatidylglycerol (ditetradec-7-enoyl, n-C14:1) | periplasm | - | - | -
Phosphatidate phosphatase (periplasmic, n-C14:1) | H2O + 1,2-ditetradec-7-enoyl-sn-glycerol 3-phosphate => 1,2-Diacyl-sn-glycerol (ditetradec-7-enoyl, n-C14:1) + Phosphate | periplasm | - | - | -
Phospholipase A1 (phosphatidate, n-C14:1) (periplasm) | H2O + 1,2-ditetradec-7-enoyl-sn-glycerol 3-phosphate => 2-tetradec-7-enoyl-sn-glycerol 3-phosphate + Tetradecenoate (n-C14:1) | periplasm | 3.1.1.32 | - | -
Phospholipase A1 (phosphatidylglycerol, n-C14:1) (periplasm) | H2O + Phosphatidylglycerol (ditetradec-7-enoyl, n-C14:1) => 2-Acyl-sn-glycero-3-phosphoglycerol (n-C14:1) + H+ + Tetradecenoate (n-C14:1) | periplasm | - | - | -
Cardiolipin synthase (periplasmic, n-C16:0) | 2 Phosphatidylglycerol (dihexadecanoyl, n-C16:0) <=> Cardiolipin (tetrahexadecanoyl, n-C16:0) + Glycerol | periplasm | - | k141_10_121 or k141_66_101 | -
Cardiolipin hydrolase (periplasm, n-C16:0) | Cardiolipin (tetrahexadecanoyl, n-C16:0) + H2O => H+ + 1,2-dihexadecanoyl-sn-glycerol 3-phosphate + Phosphatidylglycerol (dihexadecanoyl, n-C16:0) | periplasm | - | - | -
Phosphatidate phosphatase (periplasmic, n-C16:0) | H2O + 1,2-dihexadecanoyl-sn-glycerol 3-phosphate => 1,2-Diacyl-sn-glycerol (dihexadecanoyl, n-C16:0) + Phosphate | periplasm | 3.1.3.4 | - | -
Cardiolipin synthase (periplasmic, n-C16:1) | 2 Phosphatidylglycerol (dihexadec-9-enoyl, n-C16:1) <=> Cardiolipin (tetrahexadec-9-enoyl, n-C16:1) + Glycerol | periplasm | - | k141_10_121 or k141_66_101 | -
Cardiolipin hydrolase (periplasm, n-C16:1) | Cardiolipin (tetrahexadec-9-enoyl, n-C16:1) + H2O => H+ + 1,2-dihexadec-9-enoyl-sn-glycerol 3-phosphate + Phosphatidylglycerol (dihexadec-9-enoyl, n-C16:1) | periplasm | - | - | -
Phosphatidate phosphatase (periplasmic, n-C16:1) | H2O + 1,2-dihexadec-9-enoyl-sn-glycerol 3-phosphate => 1,2-Diacyl-sn-glycerol (dihexadec-9-enoyl, n-C16:1) + Phosphate | periplasm | - | - | -
Phospholipase A1 (phosphatidylglycerol, n-C16:1) (periplasm) | H2O + Phosphatidylglycerol (dihexadec-9-enoyl, n-C16:1) => 2-Acyl-sn-glycero-3-phosphoglycerol (n-C16:1) + H+ + Hexadecenoate (n-C16:1) | periplasm | - | - | -
Cardiolipin synthase (periplasmic, n-C18:0) | 2 Phosphatidylglycerol (dioctadecanoyl, n-C18:0) <=> Cardiolipin (tetraoctadecanoyl, n-C18:0) + Glycerol | periplasm | - | k141_10_121 or k141_66_101 | -
Cardiolipin hydrolase (periplasm, n-C18:0) | Cardiolipin (tetraoctadecanoyl, n-C18:0) + H2O => H+ + 1,2-dioctadecanoyl-sn-glycerol 3-phosphate + Phosphatidylglycerol (dioctadecanoyl, n-C18:0) | periplasm | - | - | -
Phosphatidate phosphatase (periplasmic, n-C18:0) | H2O + 1,2-dioctadecanoyl-sn-glycerol 3-phosphate => 1,2-Diacyl-sn-glycerol (dioctadecanoyl, n-C18:0) + Phosphate | periplasm | - | - | -
Phospholipase A1 (phosphatidylglycerol, n-C18:0) (periplasm) | H2O + Phosphatidylglycerol (dioctadecanoyl, n-C18:0) => 2-Acyl-sn-glycero-3-phosphoglycerol (n-C18:0) + H+ + Octadecanoate (n-C18:0) | periplasm | - | - | -
Cardiolipin synthase (periplasmic, n-C18:1) | 2 Phosphatidylglycerol (dioctadec-11-enoyl, n-C18:1) <=> Cardiolipin (tetraoctadec-11-enoyl, n-C18:1) + Glycerol | periplasm | - | k141_10_121 or k141_66_101 | -
Cardiolipin hydrolase (periplasm, n-C18:1) | Cardiolipin (tetraoctadec-11-enoyl, n-C18:1) + H2O => H+ + 1,2-dioctadec-11-enoyl-sn-glycerol 3-phosphate + Phosphatidylglycerol (dioctadec-11-enoyl, n-C18:1) | periplasm | - | - | -
Phosphatidate phosphatase (periplasmic, n-C18:1) | H2O + 1,2-dioctadec-11-enoyl-sn-glycerol 3-phosphate => 1,2-Diacyl-sn-glycerol (dioctadec-11-enoyl, n-C18:1) + Phosphate | periplasm | - | - | -
Phospholipase A1 (phosphatidylglycerol, n-C18:1) (periplasm) | H2O + Phosphatidylglycerol (dioctadec-11-enoyl, n-C18:1) => 2-Acyl-sn-glycero-3-phosphoglycerol (n-C18:1) + H+ + Octadecenoate (n-C18:1) | periplasm | - | - | -
Phosphatidylglycerol phosphate phosphatase (periplasm, n-C14:0) | H2O + Phosphatidylglycerophosphate (ditetradecanoyl, n-C14:0) => Phosphatidylglycerol (ditetradecanoyl, n-C14:0) + Phosphate | periplasm | - | - | -
Phosphatidylglycerol phosphate phosphatase (periplasm, n-C14:1) | H2O + Phosphatidylglycerophosphate (ditetradec-7-enoyl, n-C14:1) => Phosphatidylglycerol (ditetradec-7-enoyl, n-C14:1) + Phosphate | periplasm | - | - | -
Phosphatidylglycerol phosphate phosphatase (periplasm, n-C16:0) | H2O + Phosphatidylglycerophosphate (dihexadecanoyl, n-C16:0) => Phosphatidylglycerol (dihexadecanoyl, n-C16:0) + Phosphate | periplasm | 3.1.3.27 | - | -
Phosphatidylglycerol phosphate phosphatase (periplasm, n-C16:1) | H2O + Phosphatidylglycerophosphate (dihexadec-9-enoyl, n-C16:1) => Phosphatidylglycerol (dihexadec-9-enoyl, n-C16:1) + Phosphate | periplasm | 3.1.3.27 | - | -
Phosphatidylglycerol phosphate phosphatase (periplasm, n-C18:0) | H2O + Phosphatidylglycerophosphate (dioctadecanoyl, n-C18:0) => Phosphatidylglycerol (dioctadecanoyl, n-C18:0) + Phosphate | periplasm | 3.1.3.27 | - | -
Phosphatidylglycerol phosphate phosphatase (periplasm, n-C18:1) | H2O + Phosphatidylglycerophosphate (dioctadec-11-enoyl, n-C18:1) => Phosphatidylglycerol (dioctadec-11-enoyl, n-C18:1) + Phosphate | periplasm | 3.1.3.27 | - | -
Phospholipase A1 (phosphatidylethanolamine, n-C12:0) (periplasm) | H2O + Phosphatidylethanolamine (didodecanoyl, n-C12:0) => 2-Acyl-sn-glycero-3-phosphoethanolamine (n-C12:0) + Dodecanoate (n-C12:0) + H+ | periplasm | - | - | -
Phospholipase A1 (phosphatidylethanolamine, n-C14:0) (periplasm) | H2O + Phosphatidylethanolamine (ditetradecanoyl, n-C14:0) => 2-Acyl-sn-glycero-3-phosphoethanolamine (n-C14:0) + H+ + Tetradecanoate (n-C14:0) | periplasm | - | - | -
Phospholipase A1 (phosphatidylethanolamine, n-C14:1) (periplasm) | H2O + Phosphatidylethanolamine (ditetradec-7-enoyl, n-C14:1) => 2-Acyl-sn-glycero-3-phosphoethanolamine (n-C14:1) + H+ + Tetradecenoate (n-C14:1) | periplasm | - | - | -
Phospholipase A1 (phosphatidylethanolamine, n-C16:0) (periplasm) | H2O + Phosphatidylethanolamine (dihexadecanoyl, n-C16:0) => 2-Acyl-sn-glycero-3-phosphoethanolamine (n-C16:0) + H+ + Hexadecanoate (n-C16:0) | periplasm | 3.1.1.32 | - | -
Phospholipase A1 (phosphatidylethanolamine, n-C16:1) (periplasm) | H2O + Phosphatidylethanolamine (dihexadec-9enoyl, n-C16:1) => 2-Acyl-sn-glycero-3-phosphoethanolamine (n-C16:1) + H+ + Hexadecenoate (n-C16:1) | periplasm | - | - | -
Phospholipase A1  phosphatidylethanolamine  n C181   periplasm | H2O + Phosphatidylethanolamine (dioctadec-11-enoyl, n-C18:1) => 2-Acyl-sn-glycero-3-phosphoethanolamine (n-C18:1) + H+ + Vaccenic acid | periplasm | - | - | -
Phospholipase A2 (phosphatidylethanolamine, n-C12:0) (periplasm) | H2O + Phosphatidylethanolamine (didodecanoyl, n-C12:0) => 1-Acyl-sn-glycero-3-phosphoethanolamine (n-C12:0) + Dodecanoate (n-C12:0) + H+ | periplasm | - | - | -
Lysophospholipase L1 (2-acylglycerophosphoethanolamine, n-C12:0) (periplasm) | 1-Acyl-sn-glycero-3-phosphoethanolamine (n-C12:0) + H2O => Dodecanoate (n-C12:0) + Sn-Glycero-3-phosphoethanolamine + H+ | periplasm | - | - | -

Subsystem: Glycerophospholipid metabolism